Cardiolipin Biosynthesis CL(8:0/10:0/i-15:0/19:0) (SMP0228427)

Organism: Homo sapiens
Category: Metabolite Pathway / Metabolic

Description:
Cardiolipin (CL) is an important component of the inner mitochondrial membrane where it constitutes about 20% of the total lipid composition. It is essential for the optimal function of numerous enzymes that are involved in mitochondrial energy metabolism (Wikipedia). Cardiolipin biosynthesis occurs mainly in the mitochondria, but there also exists an alternative synthesis route for CDP-diacylglycerol that takes place in the endoplasmic reticulum. This second route may supplement this pathway. All membrane-localized enzymes are coloured dark green in the image. First, dihydroxyacetone phosphate (or glycerone phosphate) from glycolysis is used by the cytosolic enzyme glycerol-3-phosphate dehydrogenase [NAD(+)] to synthesize sn-glycerol 3-phosphate. Second, the mitochondrial outer membrane enzyme glycerol-3-phosphate acyltransferase esterifies an acyl-group to the sn-1 position of sn-glycerol 3-phosphate to form 1-acyl-sn-glycerol 3-phosphate (lysophosphatidic acid or LPA). Third, the enzyme 1-acyl-sn-glycerol-3-phosphate acyltransferase converts LPA into phosphatidic acid (PA or 1,2-diacyl-sn-glycerol 3-phosphate) by esterifying an acyl-group to the sn-2 position of the glycerol backbone. PA is then transferred to the inner mitochondrial membrane to continue cardiolipin synthesis. Fourth, magnesium-dependent phosphatidate cytidylyltransferase catalyzes the conversion of PA into CDP-diacylglycerol. Fifth, CDP-diacylglycerol--glycerol-3-phosphate 3-phosphatidyltransferase synthesizes phosphatidylglycerophosphate (PGP). Sixth, phosphatidylglycerophosphatase and protein-tyrosine phosphatase dephosphorylates PGP to form phosphatidylglycerol (PG). Last, cardiolipin synthase catalyzes the synthesis of cardiolipin by transferring a phosphatidyl group from a second CDP-diacylglycerol to PG. It requires a divalent metal cation cofactor.

Proteins:
Glycerol-3-phosphate dehydrogenase [NAD(+)], cytoplasmic (GPD1, P21695); 1-Acyl-sn-glycerol-3-phosphate acyltransferase epsilon (AGPAT5, Q9NUQ2); Phosphatidate cytidylyltransferase 2 (CDS2, O95674); CDP-diacylglycerol--glycerol-3-phosphate 3-phosphatidyltransferase, mitochondrial (PGS1, Q32NB8); Phosphatidylglycerophosphatase and protein-tyrosine phosphatase 1 (PTPMT1, Q8WUK0); Cardiolipin synthase (CRLS1, Q9UJA2); Glycerol-3-phosphate acyltransferase

Genes in the diagram:
GPAM

Metabolites:
Coenzyme A; Cytidine monophosphate; Cytidine triphosphate; Decanoyl-CoA; Dihydroxyacetone phosphate; Glycerol 3-phosphate; Hydrogen Ion; LysoPA(8:0/0:0); NAD; NADH; Octanoyl-CoA; PA(8:0/10:0); PG(16:0/16:0); Phosphate; Pyrophosphate; Water

Reactions among these elements:
1. Dihydroxyacetone phosphate + NADH => Glycerol 3-phosphate + NAD; enzyme: Glycerol-3-phosphate dehydrogenase [NAD(+)], cytoplasmic (GPD1)
2. Octanoyl-CoA + Glycerol 3-phosphate => Coenzyme A + LysoPA(8:0/0:0); enzyme: Glycerol-3-phosphate acyltransferase (GPAM)

References:
PMID 16678169, PMID 21173190, PMID 22409430, PMID 16460752, PMID 24549054, PMID 7772607, PMID 14702039, PMID 17974005